KBase model GCF_000063505.1: Terpenoid backbone biosynthesis
Organism: Synechococcus sp. WH 7803
12 reactions and 8 genes.
The model file names no subsystems; reactions are grouped by the subsystem or pathway that their identifiers have in BiGG, VMH, KEGG or MetaCyc, so a group may be only a fragment of its pathway.

- NADPH + H+ + 1-Hydroxy-2-methyl-2-butenyl 4-diphosphate → H2O + NADP + DMAPP in the cytosol. dimethyallyl diphosphate:NADP+ oxidoreductase (EC 1.17.1.2), encoded by SYNWH7803_RS01450.
- Isopentenyldiphosphate + DMAPP → PPi + H+ + Geranyldiphosphate in the cytosol. Dimethylallyl-diphosphate:isopentenyl-diphosphate (EC 2.5.1.1), encoded by SYNWH7803_RS07735.
- Isopentenyldiphosphate + Geranyldiphosphate → PPi + H+ + Farnesyldiphosphate in the cytosol. Geranyl-diphosphate:isopentenyl-diphosphate geranyltrans-transferase (EC 2.5.1.10), encoded by SYNWH7803_RS05100 or SYNWH7803_RS07735.
- Isopentenyldiphosphate + Farnesyldiphosphate → PPi + H+ + Geranylgeranyl diphosphate in the cytosol. trans,trans-Farnesyl-diphosphate:isopentenyl-diphosphate farnesyltranstransferase (EC 2.5.1.29), encoded by SYNWH7803_RS05100.
- 8 Isopentenyldiphosphate + Farnesyldiphosphate ⇌ 8 PPi + 8 H+ + Bactoprenyl diphosphate in the cytosol. Undecaprenyl diphosphate synthase (EC 2.5.1.31), encoded by SYNWH7803_RS07540.
- NADP + 2-C-methyl-D-erythritol4-phosphate ⇌ NADPH + H+ + 1-deoxy-D-xylulose5-phosphate in the cytosol. 1-Deoxy-D-xylulose-5-phosphate isomeroreductase (EC 1.1.1.267), encoded by SYNWH7803_RS08000.
- NADH + H+ + 1-Hydroxy-2-methyl-2-butenyl 4-diphosphate → H2O + NAD + DMAPP in the cytosol. 1-hydroxy-2-methyl-2-(E)-butenyl 4-diphosphate reductase (dmpp) (EC 1.17.1.2), encoded by SYNWH7803_RS01450.
- NADH + H+ + 1-Hydroxy-2-methyl-2-butenyl 4-diphosphate → H2O + NAD + Isopentenyldiphosphate in the cytosol. isopentenyl-diphosphate:NAD+ oxidoreductase (EC 1.17.1.2), encoded by SYNWH7803_RS01450.
- CTP + 2-C-methyl-D-erythritol4-phosphate ⇌ PPi + 4--cytidine5-diphospho-2-C-methyl-D-erythritol in the cytosol. CTP: 2-C-Methyl-D-erythritol 4-phosphate cytidylyltransferase (EC 2.7.7.60), encoded by SYNWH7803_RS09170.
- ATP + 4--cytidine5-diphospho-2-C-methyl-D-erythritol ⇌ ADP + H+ + 2-phospho-4--cytidine5-diphospho-2-C-methyl-D-erythritol in the cytosol. ATP:4-(Cytidine 5'-diphospho)-2-C-methyl-D-erythritol 2-phosphotransferase (EC 2.7.1.148), encoded by SYNWH7803_RS06700.
- 2-phospho-4--cytidine5-diphospho-2-C-methyl-D-erythritol ⇌ CMP + 2-C-methyl-D-erythritol2-4-cyclodiphosphate in the cytosol. 2-Phospho-4-(cytidine 5'-diphospho)-2-C-methyl-D-erythritol CMP-lyase (cyclizing) (EC 4.6.1.12), encoded by SYNWH7803_RS08475.
- NADPH + H+ + 1-Hydroxy-2-methyl-2-butenyl 4-diphosphate → H2O + NADP + Isopentenyldiphosphate in the cytosol. isopentenyl-diphosphate:NAD(P)+ oxidoreductase (EC 1.17.1.2), encoded by SYNWH7803_RS01450.